One subsystem of blankName (saracardoso/Metabolic_Models), a genome-scale metabolic model of Homo sapiens: 11 reactions and 8 genes.

reaction | equation | compartment | EC | gene rule | PMID
MAR06393 | hydroxide + monodehydroascorbate -> dehydroascorbic acid + H2O | cytosol | - | - | 11160563 Closed in the default model.
MAR06394 | ascorbate + lipoic acid <-> dehydroascorbic acid + dihydrolipoate | cytosol | 1.8.5.- | - | 11160563
MAR06396 | dehydroascorbic acid + H+ + NADPH -> ascorbate + NADP+ | cytosol | - | GLRX2 or GLRX | -
MAR08619 | ascorbate + 2 H+ + 2 O2- -> dehydroascorbic acid + 2 H2O2 | cytosol | - | - | - Closed in the default model.
MAR08620 | dehydroascorbic acid + 2 GSH -> ascorbate + GSSG | cytosol | - | - | - Closed in the default model.
MAR08621 | dehydroascorbic acid + H2O -> 2,3-diketo-L-gulonate | cytosol | - | - | - Closed in the default model.
MAR08624 | 2,3-diketo-L-gulonate + H2O2 -> 2 H+ + oxalate + threonate | cytosol | - | - | - Closed in the default model.
MAR08345 | D-glucurono-6,3-lactone + H2O -> glucuronate + H+ | endoplasmic reticulum | - | - | - Closed in the default model.
MAR08346 | H2O + L-gulono-1,4-lactone -> H+ + L-gulonate | endoplasmic reticulum | - | RGN | - Closed in the default model.
MAR08348 | D-glucurono-6,3-lactone + H+ + NADPH -> L-gulono-1,4-lactone + NADP+ | cytosol | - | - | - Closed in the default model.
MAR08349 | D-glucurono-6,3-lactone + 2 H2O + NAD+ -> D-glucarate + 3 H+ + NADH | cytosol | 1.2.1.3 | ALDH3A2 or ALDH2 or ALDH1B1 or ALDH9A1 or ALDH7A1 | - Closed in the default model.

Genes: GLRX2, GLRX, RGN, ALDH3A2, ALDH2, ALDH1B1, ALDH9A1, ALDH7A1

Subsystem: Ascorbate and aldarate metabolism